De Novo Triacylglycerol Biosynthesis TG(8:0/13:0/i-18:0) (SMP0037196, PW038099)

Organism: Homo sapiens
Category: Metabolic

Description:
A triglyceride (TG, triacylglycerol, TAG, or triacylglyceride) is an ester derived from glycerol and three fatty acids. Triglycerides are the main constituents of body fat in humans and other animals, as well as vegetable fat. They are also present in the blood to enable the bidirectional transference of adipose fat and blood glucose from the liver, and are a major component of human skin oils. (Wikipedia) De novo biosynthesis of triglycerides is also known as the phosphatidic acid pathway, and it is mainly associated with the liver and adipose tissue. All membrane-localized enzymes are coloured dark green in the image. First, dihydroxyacetone phosphate (or glycerone phosphate) from glycolysis is used by the cytosolic enzyme glycerol-3-phosphate dehydrogenase [NAD(+)] to synthesize sn-glycerol 3-phosphate. Second, the mitochondrial outer membrane enzyme glycerol-3-phosphate acyltransferase esterifies an acyl-group to the sn-1 position of sn-glycerol 3-phosphate to form 1-acyl-sn-glycerol 3-phosphate (lysophosphatidic acid or LPA). The next three steps are localized to the endoplasmic reticulum membrane. The enzyme 1-acyl-sn-glycerol-3-phosphate acyltransferase converts LPA into phosphatidic acid (1,2-diacyl-sn-glycerol 3-phosphate) by esterifying an acyl-group to the sn-2 position of the glycerol backbone. Next, magnesium-dependent phosphatidate phosphatase catalyzes the conversion of phosphatidic acid into diacylglycerol. Last, the enzyme diacylglycerol O-acyltransferase synthesizes triacylglycerol from diacylglycerol and a fatty acyl-CoA.

Reactions and transport:
1. NADH + Dihydroxyacetone phosphate + Hydrogen Ion => NAD + Glycerol 3-phosphate; enzyme: Glycerol-3-phosphate dehydrogenase [NAD(+)], cytoplasmic (GPD1)
2. Octanoyl-CoA + Glycerol 3-phosphate => Coenzyme A + LPA(8:0/0:0); enzyme: Glycerol-3-phosphate acyltransferase 1, mitochondrial (GPAM)
3. LPA(8:0/0:0) + Tridecanoyl-CoA => Coenzyme A + PA(8:0/13:0); enzyme: 1-acyl-sn-glycerol-3-phosphate acyltransferase alpha (AGPAT1)
4. Water + PA(8:0/13:0) => DG(8:0/13:0/0:0) + Phosphate; enzyme: Phosphatidate phosphatase LPIN1 (LPIN1)
5. DG(8:0/13:0/0:0) + Isooctadecanoyl-CoA => Coenzyme A + TG(8:0/13:0/i-18:0); enzyme: Diacylglycerol O-acyltransferase 1 (DGAT1)

Linked pathways:
Glycolysis via Dihydroxyacetone phosphate

Proteins:
Glycerol-3-phosphate acyltransferase 1, mitochondrial (GPAM, Q9HCL2); Glycerol-3-phosphate dehydrogenase [NAD(+)], cytoplasmic (GPD1, P21695); 1-acyl-sn-glycerol-3-phosphate acyltransferase alpha (AGPAT1, Q99943); Diacylglycerol O-acyltransferase 1 (DGAT1, O75907); Phosphatidate phosphatase LPIN1 (LPIN1, Q14693)

Metabolites:
Coenzyme A; DG(8:0/13:0/0:0); Dihydroxyacetone phosphate; Glycerol 3-phosphate; Hydrogen Ion; Isooctadecanoyl-CoA; LPA(8:0/0:0); NAD; NADH; Octanoyl-CoA; PA(8:0/13:0); Phosphate; TG(8:0/13:0/i-18:0); Tridecanoyl-CoA; Water

References:
PMID 18238778, PMID 21873652, PMID 16214399, PMID 8944226, PMID 24549054, PMID 7772607, PMID 14702039, PMID 17974005